Pathway: Biosynthesis of amino acids - Caproiciproducens lactatisolvens
KEGG pathway clav01230
Organism: Caproiciproducens lactatisolvens (Prokaryotes > Bacteria > Clostridia > Caproiciproducens)
Derived from the reference map by orthology, which does not show that the pathway is active here.
Only part of this genome's gene assignments is listed here.
Class: Pathway map

Reactions
2-Dehydro-3-deoxy-D-arabino-heptonate 7-phosphate => 3-Dehydroquinate. 2-Dehydro-3-deoxy-D-arabino-heptonate 7-phosphate <=> 3-Dehydroquinate + Orthophosphate (R03083, EC 4.2.3.4). Catalysed by 3-dehydroquinate synthase: aroB (ACRQV7_14095).
3-Phospho-D-glycerate <=> 3-Phosphonooxypyruvate. 3-Phospho-D-glycerate + NAD+ <=> 3-Phosphonooxypyruvate + NADH + H+ (R01513, EC 1.1.1.95). Catalysed by D-3-phosphoglycerate dehydrogenase / 2-oxoglutarate reductase: ACRQV7_03605.
O-Acetyl-L-serine + Hydrogen sulfide => L-Cysteine. O-Acetyl-L-serine + Hydrogen sulfide <=> L-Cysteine + Acetate (R00897, EC 2.5.1.47). Catalysed by cysteine synthase: cysK (ACRQV7_03810).
O-Phospho-L-serine => L-Cysteine. O-Phospho-L-serine + Hydrogen sulfide <=> L-Cysteine + Orthophosphate (R07274, EC 2.5.1.47). Catalysed by cysteine synthase: cysK.
